# Cardiolipin Biosynthesis CL(22:5(7Z,10Z,13Z,16Z,19Z)/18:0/20:5(5Z,8Z,11Z,14Z,17Z)/20:2(11Z,14Z)) (SMP0239194)

Organism: Homo sapiens
Category: Metabolite Pathway / Metabolic

## Summary
Cardiolipin (CL) is an important component of the inner mitochondrial membrane where it constitutes about 20% of the total lipid composition. It is essential for the optimal function of numerous enzymes that are involved in mitochondrial energy metabolism (Wikipedia). Cardiolipin biosynthesis occurs mainly in the mitochondria, but there also exists an alternative synthesis route for CDP-diacylglycerol that takes place in the endoplasmic reticulum. This second route may supplement this pathway. All membrane-localized enzymes are coloured dark green in the image. First, dihydroxyacetone phosphate (or glycerone phosphate) from glycolysis is used by the cytosolic enzyme glycerol-3-phosphate dehydrogenase [NAD(+)] to synthesize sn-glycerol 3-phosphate. Second, the mitochondrial outer membrane enzyme glycerol-3-phosphate acyltransferase esterifies an acyl-group to the sn-1 position of sn-glycerol 3-phosphate to form 1-acyl-sn-glycerol 3-phosphate (lysophosphatidic acid or LPA). Third, the enzyme 1-acyl-sn-glycerol-3-phosphate acyltransferase converts LPA into phosphatidic acid (PA or 1,2-diacyl-sn-glycerol 3-phosphate) by esterifying an acyl-group to the sn-2 position of the glycerol backbone. PA is then transferred to the inner mitochondrial membrane to continue cardiolipin synthesis. Fourth, magnesium-dependent phosphatidate cytidylyltransferase catalyzes the conversion of PA into CDP-diacylglycerol. Fifth, CDP-diacylglycerol--glycerol-3-phosphate 3-phosphatidyltransferase synthesizes phosphatidylglycerophosphate (PGP). Sixth, phosphatidylglycerophosphatase and protein-tyrosine phosphatase dephosphorylates PGP to form phosphatidylglycerol (PG). Last, cardiolipin synthase catalyzes the synthesis of cardiolipin by transferring a phosphatidyl group from a second CDP-diacylglycerol to PG. It requires a divalent metal cation cofactor.

## Proteins
Glycerol-3-phosphate dehydrogenase [NAD(+)], cytoplasmic (GPD1, P21695); 1-Acyl-sn-glycerol-3-phosphate acyltransferase epsilon (AGPAT5, Q9NUQ2); Phosphatidate cytidylyltransferase 2 (CDS2, O95674); CDP-diacylglycerol--glycerol-3-phosphate 3-phosphatidyltransferase, mitochondrial (PGS1, Q32NB8); Phosphatidylglycerophosphatase and protein-tyrosine phosphatase 1 (PTPMT1, Q8WUK0); Cardiolipin synthase (CRLS1, Q9UJA2); Glycerol-3-phosphate acyltransferase

## Genes in the diagram
GPAM

## Metabolites
CDP-DG(22:5(7Z,10Z,13Z,16Z,19Z)/18:0); Clupanodonoyl-CoA; Coenzyme A; Cytidine monophosphate; Cytidine triphosphate; Dihydroxyacetone phosphate; Glycerol 3-phosphate; Hydrogen Ion; LysoPA(22:5(7Z,10Z,13Z,16Z,19Z)/0:0); NAD; NADH; PA(22:5(7Z,10Z,13Z,16Z,19Z)/18:0); PG(16:0/16:0); PGP(22:5(7Z,10Z,13Z,16Z,19Z)/18:0); Phosphate; Pyrophosphate; Stearoyl-CoA; Water

## Reactions among these elements
1. Dihydroxyacetone phosphate + NADH => Glycerol 3-phosphate + NAD; catalyst: Glycerol-3-phosphate dehydrogenase [NAD(+)], cytoplasmic (GPD1)
2. Clupanodonoyl-CoA + Glycerol 3-phosphate => Coenzyme A + LysoPA(22:5(7Z,10Z,13Z,16Z,19Z)/0:0); catalyst: Glycerol-3-phosphate acyltransferase (GPAM)
3. LysoPA(22:5(7Z,10Z,13Z,16Z,19Z)/0:0) + Stearoyl-CoA => PA(22:5(7Z,10Z,13Z,16Z,19Z)/18:0) + Coenzyme A; catalyst: 1-Acyl-sn-glycerol-3-phosphate acyltransferase epsilon (AGPAT5)
4. Cytidine triphosphate + PA(22:5(7Z,10Z,13Z,16Z,19Z)/18:0) => Pyrophosphate + CDP-DG(22:5(7Z,10Z,13Z,16Z,19Z)/18:0); catalyst: Phosphatidate cytidylyltransferase 2 (CDS2)
5. CDP-DG(22:5(7Z,10Z,13Z,16Z,19Z)/18:0) + Glycerol 3-phosphate => PGP(22:5(7Z,10Z,13Z,16Z,19Z)/18:0) + Cytidine monophosphate; catalyst: CDP-diacylglycerol--glycerol-3-phosphate 3-phosphatidyltransferase, mitochondrial (PGS1)

## References
PMID 16678169, PMID 21173190, PMID 22409430, PMID 18238778, PMID 16460752, PMID 24549054, PMID 7772607, PMID 14702039, PMID 17974005